Lactobacillus aviarius strain UMNLAv10 (Tjmoutinho/Lactobacillus): genome-scale metabolic model of Ligilactobacillus aviarius
File 1606.58.xml in the GitHub repository Tjmoutinho/Lactobacillus.

The model has 856 reactions, 937 metabolites and 367 genes. Metabolites by compartment: cytosol 851, extracellular 86.
The model file names no subsystems; reactions are grouped by the subsystem or pathway that their identifiers have in BiGG, VMH, KEGG or MetaCyc, so a group may be only a fragment of its pathway.

Subsystems (reactions, genes):
- Reactions with no subsystem: 279, 175
- Exchange and demand reactions: 87, 0
- Transport: 85, 43
- Purine metabolism: 43, 36
- Pyrimidine metabolism: 36, 31
- Porphyrin and chlorophyll metabolism: 26, 1
- Glycolysis / Gluconeogenesis: 21, 25
- Fatty acid biosynthesis: 18, 5
- Amino sugar and nucleotide sugar metabolism: 13, 17
- Galactose metabolism: 12, 13
- Pantothenate and CoA biosynthesis: 10, 5
- One carbon pool by folate: 10, 6
- Terpenoid backbone biosynthesis: 9, 8
- Pentose phosphate pathway: 9, 10
- Glycerophospholipid metabolism: 8, 7
- Folate biosynthesis: 8, 3
- Peptidoglycan biosynthesis: 7, 4
- Arginine and proline metabolism: 7, 5
- Starch and sucrose metabolism: 7, 6
- Ubiquinone and other terpenoid-quinone biosynthesis: 7, 1
- Nicotinate and nicotinamide metabolism: 7, 6
- Primary bile acid biosynthesis: 6, 3
- Anthocyanin biosynthesis: 6, 1
- Fructose and mannose metabolism: 6, 6
- Pyruvate metabolism: 6, 6
- Alanine, aspartate and glutamate metabolism: 6, 5
- Propanoate metabolism: 5, 6
- Pentose and glucuronate interconversions: 5, 5
- Cysteine and methionine metabolism: 4, 3
- Atrazine degradation: 4, 3
- Steroid biosynthesis: 4, 1
- Glutathione metabolism: 4, 2
- Retinol metabolism: 3, 1
- Lysine biosynthesis: 3, 0
- Streptomycin biosynthesis: 3, 4
- Glyoxylate and dicarboxylate metabolism: 3, 3
- Thiamine metabolism: 3, 2
- Glycine, serine and threonine metabolism: 3, 2
- D-Glutamine and D-glutamate metabolism: 3, 2
- Methane metabolism: 2, 4
- Vitamin B6 metabolism: 2, 5
- beta-Alanine metabolism: 2, 2
- Taurine and hypotaurine metabolism: 2, 4
- Inositol phosphate metabolism: 2, 1
- Lysine degradation: 2, 1
- Riboflavin metabolism: 2, 1
- Carbon fixation in photosynthetic organisms: 2, 2
- Ether lipid metabolism: 2, 1
- superpathway of chorismate metabolism: 2, 1
- Histidine metabolism: 2, 2
- D-Alanine metabolism: 2, 2
- Carotenoid biosynthesis: 2, 3
- Benzoate degradation: 2, 1
- Drug metabolism - other enzymes: 2, 2
- Valine, leucine and isoleucine degradation: 2, 0
- (aminomethyl)phosphonate degradation: 1, 1
- Phosphonate and phosphinate metabolism: 1, 1
- pyruvate fermentation to opines: 1, 1
- L-proline biosynthesis II (from arginine): 1, 1
- poly(ribitol phosphate) wall teichoic acid biosynthesis I (B. subtilis): 1, 1
- Sphingolipid metabolism: 1, 1
- fructan biosynthesis: 1, 1
- glycerol degradation I: 1, 1
- citrate lyase activation: 1, 1
- Clavulanic acid biosynthesis: 1, 2
- Synthesis and degradation of ketone bodies: 1, 1
- Lipoic acid metabolism: 1, 1
- succinoglycan biosynthesis: 1, 2
- Flavone and flavonol biosynthesis: 1, 1
- Butanoate metabolism: 1, 1
- rubber biosynthesis: 1, 1
- Nitrogen metabolism: 1, 1
- sophoraflavanone G biosynthesis: 1, 1
- heterolactic fermentation: 1, 1
- ATP biosynthesis: 1, 5
- Citrate cycle (TCA cycle): 1, 1
- Lipopolysaccharide biosynthesis: 1, 1
- superpathway of methylglyoxal degradation: 1, 2
- Cyanoamino acid metabolism: 1, 1
- Ascorbate and aldarate metabolism: 1, 1
- Glycosphingolipid biosynthesis - ganglio series: 1, 1
- Glycerolipid metabolism: 1, 1
- C5-Branched dibasic acid metabolism: 1, 1
- sedoheptulose bisphosphate bypass: 1, 3
- pyruvate fermentation to ethanol II: 1, 1
- pentose phosphate pathway (oxidative branch) I: 1, 1
- L-carnitine degradation I: 1, 1
- superpathway of pentose and pentitol degradation: 1, 1
- L-leucine degradation I: 1, 0
- superpathway of ergosterol biosynthesis I: 1, 0
- enterobacterial common antigen biosynthesis: 1, 0
- L-isoleucine degradation I: 1, 0
- Fatty Acid Degradation: 1, 0

Biomass reaction GramPositiveBiomass auto biomass: 41.2914 ATP + 0.00793966 NAD + 0.00793966 NADP + 0.00793966 CoA + 0.00793966 FAD + 0.00793966 Pyridoxal phosphate + 0.00793966 S-Adenosyl-L-methionine + 0.261005 L-Glutamate + 0.00793966 Heme + 0.00793966 Mn2+ + 0.409331 Glycine + 0.00793966 Zn2+ + 0.267561 L-Alanine + 0.0424026 GTP + 0.323695 L-Lysine + 0.148326 L-Aspartate + 0.00793966 GSH + 0.00793966 Sulfate + 0.193398 L-Arginine + 0.0261242 CTP + 0.261005 L-Glutamine + 0.216753 L-Serine + 0.00793966 TPP + 0.00793966 Cu2+ + 0.113498 L-Methionine + 0.0282247 UTP + 0.00793966 Ca2+ + 0.0544956 L-Tryptophan + 0.176189 L-Phenylalanine + 41.257 H+ + 0.11104 L-Tyrosine + 0.056954 L-Cysteine + 0.00793966 Tetrahydrofolate + 0.00793966 Cl- + 0.34746 L-Leucine + 0.0160773 dATP + 0.00793966 Putrescine + 0.0819482 L-Histidine + 0.161028 L-Proline + 0.148326 L-Asparagine + 0.00793966 Co2+ + 0.307716 L-Valine + 0.186842 L-Threonine + 0.00793966 Calomide + 0.00793966 10-Formyltetrahydrofolate + 0.00793966 K+ + 0.00793966 Riboflavin + 0.0107988 dGTP + 0.00793966 Mg + 0.00793966 Spermidine + 0.270429 L-Isoleucine + 0.00793966 5-Methyltetrahydrofolate + 0.0107988 dCTP + 0.0160773 TTP + 0.00793966 Siroheme + 0.00180606 Bactoprenyl diphosphate + 0.00793966 Fe2+ + 0.00793966 fe3 + 0.00180606 tcam + 0.00793966 ACP + 0.00793966 2-Demethylmenaquinone 8 + 0.00793966 Menaquinone 8 + 0.00858713 phosphatidylethanolamine dioctadecanoyl + 0.00858713 Phosphatidylglycerol dioctadecanoyl + 0.00793966 Ubiquinone-8 + 0.00180606 Peptidoglycan polymer (n subunits) + 0.00180606 glycerol teichoic acid (n=45), linked, unsubstituted + 0.00180606 glycerol teichoic acid (n=45), linked, D-ala substituted + 0.00180606 glycerol teichoic acid (n=45), linked, glucose substituted + 0.00858713 Diisoheptadecanoylphosphatidylethanolamine + 0.00858713 Dianteisoheptadecanoylphosphatidylethanolamine + 0.00858713 Diisoheptadecanoylphosphatidylglycerol + 0.00858713 Dianteisoheptadecanoylphosphatidylglycerol + 0.00180606 Stearoyllipoteichoic acid (n=24), linked, unsubstituted + 0.00180606 Isoheptadecanoyllipoteichoic acid (n=24), linked, unsubstituted + 0.00180606 Anteisoheptadecanoyllipoteichoic acid (n=24), linked, unsubstituted + 0.00180606 Stearoyllipoteichoic acid (n=24), linked, glucose substituted + 0.00180606 Isoheptadecanoyllipoteichoic acid (n=24), linked, glucose substituted + 0.00180606 Anteisoheptadecanoyllipoteichoic acid (n=24), linked, glucose substituted + 0.00180606 Stearoyllipoteichoic acid (n=24), linked, N-acetyl-D-glucosamine + 0.00180606 Isoheptadecanoyllipoteichoic acid (n=24), linked, N-acetyl-D-glucosamine + 0.00180606 Anteisoheptadecanoyllipoteichoic acid (n=24), linked, N-acetyl-D-glucosamine + 0.00180606 Stearoyllipoteichoic acid (n=24), linked, D-alanine substituted + 0.00180606 Isoheptadecanoyllipoteichoic acid (n=24), linked, D-alanine substituted + 0.00180606 Anteisoheptadecanoyllipoteichoic acid (n=24), linked, D-alanine substituted + 0.00858713 Stearoylcardiolipin (B. subtilis) + 0.00858713 Isoheptadecanoylcardiolipin (B. subtilis) + 0.00858713 Anteisoheptadecanoylcardiolipin (B. subtilis) + Protein biosynthesis + DNA replication + RNA transcription => 45.354 H2O + 41.257 ADP + 41.2491 Phosphate + 0.184898 PPi + 0.00793966 Dimethylbenzimidazole + 0.00793966 Cobinamide + Biomass + 0.00793966 apo-ACP + 0.00722423 Peptidoglycan polymer (n-1 subunits)